One subsystem of 1247414.3 (emmamglass/PATHGENN), a genome-scale metabolic model of Neisseria gonorrhoeae NG-k51.05: 3 reactions and 2 genes.
The model file names no subsystems; reactions are grouped by the subsystem or pathway that their identifiers have in BiGG, VMH, KEGG or MetaCyc, so a group may be only a fragment of its pathway.
Identifiers like sphz:E3D81_05400 are KEGG genes, often of other species, which seem to stand in for this genome's matching genes.

reaction | equation | compartment | EC | gene rule | PMID
Acyl-Coa Oxidase | Myristoyl-CoA + O2 -> H2O2 + (2E)-Tetradecenoyl-CoA | cytosol | 1.3.3.6 | sphz:E3D81_05400 | -
Acyl-Coa Oxidase | Palmitoyl-CoA + O2 -> (2E)-Hexadecenoyl-CoA + H2O2 | cytosol | 1.3.3.6 | sphz:E3D81_05400 | -
Acyl-Coa Oxidase | Hexanoyl-CoA + O2 -> (2E)-Hexenoyl-CoA + H2O2 | cytosol | 1.3.3.6 | sphz:E3D81_05400 or fnu:FN1424 | -

Genes: sphz:E3D81_05400, fnu:FN1424

Subsystem: fatty acid beta-oxidation II (peroxisome)